SRR9220252.asm1 (Gibbons-Lab/2021_microbiome_course_data): Inorganic Ion Transport and Metabolism
Organism: an organism or community that the file does not name
45 reactions and 38 genes.
The model file names no subsystems; reactions are grouped by the subsystem or pathway that their identifiers have in BiGG, VMH, KEGG or MetaCyc, so a group may be only a fragment of its pathway.

reaction | equation | compartment | EC | gene rule | PMID
CAt6pp: Calcium / sodium antiporter (1:1) | Calcium [cytosol] + Sodium [periplasm] ⇌ Calcium [periplasm] + Sodium [cytosol] | several | - | - | -
CU2abcpp: Copper (Cu+2) ABC transporter (periplasm) | ATP [cytosol] + Copper [cytosol] + H2O [cytosol] → ADP [cytosol] + Copper [periplasm] + H+ [cytosol] + Phosphate [cytosol] | several | 3.6.3.4 | k141_48_10 or k141_68_16 | -
FE2abcpp: Iron (II) transport via ABC system (periplasm) | ATP [cytosol] + Fe2+ [periplasm] + H2O [cytosol] → ADP [cytosol] + Fe2+ [cytosol] + H+ [cytosol] + Phosphate [cytosol] | several | - | k141_38_29 or k141_41_3 | -
FE2t2pp: Iron (II) transport in via proton symport (periplasm) | Fe2+ [periplasm] + H+ [periplasm] → Fe2+ [cytosol] + H+ [cytosol] | several | - | k141_63_56 | -
FE3DCITabcpp: Iron transport from ferric-dicitrate via ABC system (periplasm) | ATP [cytosol] + Fe(III)dicitrate [periplasm] + H2O [cytosol] → ADP [cytosol] + 2 Citrate [cytosol] + Iron (Fe3+) [cytosol] + H+ [cytosol] + Phosphate [cytosol] | several | - | k141_26_60 or k141_53_15 or k141_60_9 | -
FE3abcpp: Iron (III) transport via ABC system (periplasm to cytoplasm) | ATP [cytosol] + Iron (Fe3+) [periplasm] + H2O [cytosol] → ADP [cytosol] + Iron (Fe3+) [cytosol] + H+ [cytosol] + Phosphate [cytosol] | several | 3.6.3.30 | k141_6_33 | -
FEENTERabcpp: Fe-enterobactin transport via ABC system (periplasm) | ATP [cytosol] + Fe-enterobactin [periplasm] + H2O [cytosol] → ADP [cytosol] + Fe-enterobactin [cytosol] + H+ [cytosol] + Phosphate [cytosol] | several | 3.6.3.34 | - | -
FEENTERR1: Fe-enterobactin reduction (Fe(III)-unloading) | Flavin adenine dinucleotide reduced + 2 Fe-enterobactin → 2 Enterochelin + Flavin adenine dinucleotide oxidized + 2 Fe2+ + 2 H+ | cytosol | - | - | -
FEENTERtex: Enterochelin transport (secretion periplasm) | Enterochelin [periplasm] + H+ [periplasm] → Enterochelin [extracellular space] + H+ [cytosol] | several | - | - | -
H2SO: Hydrogen sulfide oxidation | Hydrogen sulfide + 2 O2 → 2 H+ + Sulfate | cytosol | - | none (spontaneous) | -
HG2abcpp: Mercury (Hg+2) ABC transporter (periplasm) | ATP [cytosol] + H2O [cytosol] + Mercury charged 2 [cytosol] → ADP [cytosol] + H+ [cytosol] + Mercury charged 2 [periplasm] + Phosphate [cytosol] | several | - | k141_68_16 | -
Kt2pp: Potassium transport in via proton symport (periplasm) | H+ [periplasm] + Potassium [periplasm] → H+ [cytosol] + Potassium [cytosol] | several | - | k141_3_12 | -
MG2uabcpp: Magnesium (Mg+2) ABC transporter (ubtake, periplasm) | ATP [cytosol] + H2O [cytosol] + Magnesium [periplasm] → ADP [cytosol] + H+ [cytosol] + Magnesium [cytosol] + Phosphate [cytosol] | several | 3.6.3.2 | k141_15_65 or k141_32_38 | -
NAt3_2pp: Sodium proton antiporter (H:NA is 2) (periplasm) | 2 H+ [periplasm] + Sodium [cytosol] → 2 H+ [cytosol] + Sodium [periplasm] | several | - | k141_38_45 | -
NH4tpp: Ammonia reversible transport (periplasm) | Ammonium [periplasm] ⇌ Ammonium [cytosol] | several | - | k141_59_95 (can also be spontaneous) | -
O2tpp: O2 transport via diffusion (periplasm) | O2 [periplasm] ⇌ O2 [cytosol] | several | - | none (spontaneous) | -
PIt2rpp: Phosphate reversible transport via symport (periplasm) | H+ [periplasm] + Phosphate [periplasm] → H+ [cytosol] + Phosphate [cytosol] | several | - | k141_38_6 | -
PIuabcpp: Phosphate transport via ABC system (uptake, periplasm) | ATP [cytosol] + H2O [cytosol] + Phosphate [periplasm] → ADP [cytosol] + H+ [cytosol] + 2 Phosphate [cytosol] | several | 3.6.3.27 | (k141_6_5 and k141_6_7) or (k141_6_5 and k141_6_6 and k141_6_7) or (k141_6_5 and k141_6_6 and k141_6_7 and k141_6_8) | -
SALCHS4FEabcpp: Salmochelin S4 Fe III transport via ABC system periplasm | ATP [cytosol] + H2O [cytosol] + Salmochelin-S4-Fe-III [periplasm] → ADP [cytosol] + H+ [cytosol] + Phosphate [cytosol] + Salmochelin-S4-Fe-III [cytosol] | several | - | - | -
SALCHS4FER1: Salmochelin S4 Fe III reduction Fe III unloading | Flavin adenine dinucleotide reduced + 2 Salmochelin-S4-Fe-III → Flavin adenine dinucleotide oxidized + 2 Fe2+ + 4 H+ + 2 Salmochelin-S4 | cytosol | - | - | -
SALCHS4tex: Salmochelin S4 transport secretion periplasm | H+ [periplasm] + Salmochelin-S4 [periplasm] → H+ [cytosol] + Salmochelin-S4 [extracellular space] | several | - | - | -
SELTt: Selenite transport via diffusion, cytosol | Selenite [extracellular space] ⇌ Selenite [cytosol] | several | - | - | -
SELabcpp: Selenatenate transport via ABC system (periplasm) | ATP [cytosol] + H2O [cytosol] + Selenate [periplasm] → ADP [cytosol] + H+ [cytosol] + Phosphate [cytosol] + Selenate [cytosol] | several | - | k141_41_3 or k141_6_33 or k141_74_142 or (k141_37_10 and k141_6_33) | -
SELt | Selenate [extracellular space] ⇌ Selenate [cytosol] | several | - | - | -
SELtpp: Selenate transport via proton symport (periplasm) | 2 H+ [periplasm] + Selenate [periplasm] → 2 H+ [cytosol] + Selenate [cytosol] | several | - | k141_74_142 | -
SLNTabcpp: Selenite ABC transporter (periplasm) | ATP [cytosol] + H2O [cytosol] + Selenite [periplasm] → ADP [cytosol] + H+ [cytosol] + Phosphate [cytosol] + Selenite [cytosol] | several | - | k141_74_142 | -
SLNTtpp: Selenite transport via proton symport (periplasm) | H+ [periplasm] + Selenite [periplasm] → H+ [cytosol] + Selenite [cytosol] | several | - | k141_74_142 | -
SULabcpp: Sulfate transport via ABC system (periplasm) | ATP [cytosol] + H2O [cytosol] + Sulfate [periplasm] → ADP [cytosol] + H+ [cytosol] + Phosphate [cytosol] + Sulfate [cytosol] | several | 3.6.3.25 | k141_59_106 or k141_6_33 or k141_74_142 or (k141_37_10 and k141_6_33) | -
TSULabcpp: Thiosulfate transport via ABC system (periplasm) | ATP [cytosol] + H2O [cytosol] + Thiosulfate [periplasm] → ADP [cytosol] + H+ [cytosol] + Phosphate [cytosol] + Thiosulfate [cytosol] | several | 3.6.3.25 | k141_6_33 or k141_74_142 or (k141_37_10 and k141_6_33) | -
CD2abcpp: Cadmium (Cd+2) ABC transporter (periplasm) | ATP [cytosol] + Cadmium [cytosol] + H2O [cytosol] → ADP [cytosol] + Cadmium [periplasm] + H+ [cytosol] + Phosphate [cytosol] | several | 3.6.3.3, 3.6.3.46 | k141_48_10 or k141_68_16 | -
CD2tpp: Cadmium (+2) transport in via permease (no H+) | Cadmium [periplasm] → Cadmium [cytosol] | several | - | - | -
CD2t3pp: Cadmium (Cd+2) transport out via proton antiport (periplasm) | Cadmium [cytosol] + H+ [periplasm] → Cadmium [periplasm] + H+ [cytosol] | several | - | k141_37_33 | -
CLt3_2pp: Chloride transport out via proton antiport (2:1) (periplasm) | 2 Chloride [cytosol] + H+ [periplasm] → 2 Chloride [periplasm] + H+ [cytosol] | several | - | k141_38_50 or k141_68_10 | -
CLtipp: Chloride ion transport in via diffusion (periplasm) | Chloride [periplasm] → Chloride [cytosol] | several | - | k141_68_10 | -
COBALT2abcpp: Cobalt (Co+2) ABC transporter (periplasm) | ATP [cytosol] + Co2+ [cytosol] + H2O [cytosol] → ADP [cytosol] + Co2+ [periplasm] + H+ [cytosol] + Phosphate [cytosol] | several | - | k141_68_16 or (k141_10_2 and k141_63_9) | -
Cobalt2abcppI: Cobalt II transport via ABC system periplasm I | ATP [cytosol] + Co2+ [periplasm] + H2O [cytosol] → ADP [cytosol] + Co2+ [cytosol] + H+ [cytosol] + Phosphate [cytosol] | several | - | k141_57_13 or k141_74_77 or (k141_10_2 and k141_63_9) | -
COBALT2t3pp: Cobalt (Co+2) transport out via proton antiport (periplasm) | Co2+ [cytosol] + H+ [periplasm] → Co2+ [periplasm] + H+ [cytosol] | several | - | k141_37_33 | -
MN2t3pp: Manganese (Mn+2) transport out via proton antiport (periplasm) | H+ [periplasm] + Manganese [cytosol] → H+ [cytosol] + Manganese [periplasm] | several | - | k141_37_33 | -
MNabc_1: Manganese Mn2 transport via ABC system periplasm | ATP [cytosol] + H2O [cytosol] + Manganese [periplasm] → ADP [cytosol] + H+ [cytosol] + Manganese [cytosol] + Phosphate [cytosol] | several | 3.6.3.35 | k141_41_3 or k141_74_45 or (k141_38_1 and k141_41_2) | -
NI2abcpp: Nickle (Ni+2) ABC transporter (periplasm) | ATP [cytosol] + H2O [cytosol] + Nickel [cytosol] → ADP [cytosol] + H+ [cytosol] + Nickel [periplasm] + Phosphate [cytosol] | several | 3.6.3.24 | k141_68_16 | -
NI2uabcpp: Nickel transport via ABC system (uptake, periplasm) | ATP [cytosol] + H2O [cytosol] + Nickel [periplasm] → ADP [cytosol] + H+ [cytosol] + Nickel [cytosol] + Phosphate [cytosol] | several | 3.6.3.24 | k141_15_65 or k141_28_2 or k141_57_12 or (k141_10_2 and k141_63_9) or (k141_15_72 and k141_15_73) or (k141_15_72 and k141_15_73 and k141_51_44) or (k141_15_72 and k141_51_44 and k141_74_167) | -
NI2t3pp: Nickle (Ni+2) transport out via proton antiport (periplasm) | H+ [periplasm] + Nickel [cytosol] → H+ [cytosol] + Nickel [periplasm] | several | - | k141_37_33 | -
ZN2abcpp: Zinc (Zn+2) ABC transporter, efflux (periplasm) | ATP [cytosol] + H2O [cytosol] + Zinc [cytosol] → ADP [cytosol] + H+ [cytosol] + Phosphate [cytosol] + Zinc [periplasm] | several | 3.6.3.5 | k141_48_10 or k141_68_16 | -
ZNabcpp: Zinc (Zn+2) transport via ABC system (periplasm) | ATP [cytosol] + H2O [cytosol] + Zinc [periplasm] → ADP [cytosol] + H+ [cytosol] + Phosphate [cytosol] + Zinc [cytosol] | several | 3.6.3.5 | k141_26_60 or k141_41_3 or k141_53_15 or k141_60_9 or (k141_38_1 and k141_41_2) | -
ZN2t3pp: Zinc (Zn+2) transport out via proton antiport (periplasm) | H+ [periplasm] + Zinc [cytosol] → H+ [cytosol] + Zinc [periplasm] | several | - | k141_37_33 | -

Genes: k141_48_10, k141_68_16, k141_37_33, k141_38_50, k141_68_10, k141_10_2, k141_63_9, k141_57_13, k141_74_77, k141_38_29, k141_41_3, k141_63_56, k141_26_60, k141_53_15, k141_60_9, k141_6_33, k141_3_12, k141_15_65, k141_32_38, k141_74_45, k141_38_1, k141_41_2, k141_38_45, k141_59_95, k141_28_2, k141_57_12, k141_15_72, k141_15_73, k141_51_44, k141_74_167, k141_38_6, k141_6_5, k141_6_7, k141_6_6, k141_6_8, k141_74_142, k141_37_10, k141_59_106